Cardiolipin Biosynthesis CL(15:0/a-15:0/23:0/a-25:0) (SMP0300461)

Organism: Mus musculus
Category: Metabolite Pathway / Metabolic

Description:
Cardiolipin (CL) is an important component of the inner mitochondrial membrane where it constitutes about 20% of the total lipid composition. It is essential for the optimal function of numerous enzymes that are involved in mitochondrial energy metabolism (Wikipedia). Cardiolipin biosynthesis occurs mainly in the mitochondria, but there also exists an alternative synthesis route for CDP-diacylglycerol that takes place in the endoplasmic reticulum. This second route may supplement this pathway. All membrane-localized enzymes are coloured dark green in the image. First, dihydroxyacetone phosphate (or glycerone phosphate) from glycolysis is used by the cytosolic enzyme glycerol-3-phosphate dehydrogenase [NAD(+)] to synthesize sn-glycerol 3-phosphate. Second, the mitochondrial outer membrane enzyme glycerol-3-phosphate acyltransferase esterifies an acyl-group to the sn-1 position of sn-glycerol 3-phosphate to form 1-acyl-sn-glycerol 3-phosphate (lysophosphatidic acid or LPA). Third, the enzyme 1-acyl-sn-glycerol-3-phosphate acyltransferase converts LPA into phosphatidic acid (PA or 1,2-diacyl-sn-glycerol 3-phosphate) by esterifying an acyl-group to the sn-2 position of the glycerol backbone. PA is then transferred to the inner mitochondrial membrane to continue cardiolipin synthesis. Fourth, magnesium-dependent phosphatidate cytidylyltransferase catalyzes the conversion of PA into CDP-diacylglycerol. Fifth, CDP-diacylglycerol--glycerol-3-phosphate 3-phosphatidyltransferase synthesizes phosphatidylglycerophosphate (PGP). Sixth, phosphatidylglycerophosphatase and protein-tyrosine phosphatase dephosphorylates PGP to form phosphatidylglycerol (PG). Last, cardiolipin synthase catalyzes the synthesis of cardiolipin by transferring a phosphatidyl group from a second CDP-diacylglycerol to PG. It requires a divalent metal cation cofactor.

Reactions among these elements:
1. Dihydroxyacetone phosphate + NADH => Glycerol 3-phosphate + NAD; enzyme: Glycerol-3-phosphate dehydrogenase [NAD(+)], cytoplasmic (Gpd1)
2. CDP-DG(15:0/15:0) + Glycerol 3-phosphate => PGP(15:0/15:0) + Cytidine monophosphate; enzyme: CDP-diacylglycerol--glycerol-3-phosphate 3-phosphatidyltransferase, mitochondrial

Proteins:
Glycerol-3-phosphate dehydrogenase [NAD(+)], cytoplasmic (Gpd1, P13707); Glycerol-3-phosphate dehydrogenase [NAD(+)], cytoplasmic (Gpd1, Q5DTS5); 1-Acyl-sn-glycerol-3-phosphate acyltransferase epsilon (Agpat5, Q9D1E8); 1-acyl-sn-glycerol-3-phosphate acyltransferase epsilon (Agpat5, Q8CGN6); Phosphatidate cytidylyltransferase 2 (Cds2, Q99L43); Phosphatidate cytidylyltransferase 2 (Cds2, Q6NSU1); CDP-diacylglycerol--glycerol-3-phosphate 3-phosphatidyltransferase, mitochondrial (Pgs1, Q8BHF7); CDP-diacylglycerol--glycerol-3-phosphate 3-phosphatidyltransferase, mitochondrial (Pgs1, Q8R4R7); Phosphatidylglycerophosphatase and protein-tyrosine phosphatase 1 (Ptpmt1, Q66GT5); Phosphatidylglycerophosphatase and protein-tyrosine phosphatase 1 (Ptpmt1, Q9D622); Glycerol-3-phosphate acyltransferase; Cardiolipin synthase

Genes in the diagram:
Gpam, Crls1

Metabolites:
CDP-DG(15:0/15:0); Coenzyme A; Cytidine monophosphate; Cytidine triphosphate; Dihydroxyacetone phosphate; Glycerol 3-phosphate; Hydrogen Ion; LysoPA(15:0/0:0); NAD; NADH; Oleoyl-CoA; PA(15:0/15:0); PG(16:0/16:0); PGP(15:0/15:0); Phosphate; Pyrophosphate; Tetradecanoyl-CoA ; Water

References:
PMID 3027100, PMID 3755721, PMID 3015943, PMID 1721057, PMID 16682971, PMID 16141072